AGORA2 Enterococcus faecalis ERV63: Terpenoid backbone biosynthesis
Organism: Enterococcus faecalis ERV63
11 reactions and 13 genes.

1. geranylgeranyltranstransferase (GGTT), EC 2.5.1.81
   2-trans,6-trans,10-trans-geranylgeranyl diphosphate(3-) + Isopentenyl diphosphate => all-trans-Pentaprenyl diphosphate + Diphosphate  (cytosol)
   Genes: (HMPREF1336_RS13065 or HMPREF1336_RS14980) or HMPREF1336_RS14975
   MetaNetX MNXR71442

2. trans-pentaprenyltranstransferase (PPTT), EC 2.5.1.90
   Isopentenyl diphosphate + all-trans-Pentaprenyl diphosphate => all-trans-Hexaprenyl diphosphate + Diphosphate  (cytosol)
   Genes: (HMPREF1336_RS14980 or HMPREF1336_RS13065) or HMPREF1336_RS14975
   MetaNetX MNXR74519

3. trans-hexaprenyltranstransferase (HEXTT), EC 2.5.1.30
   all-trans-Hexaprenyl diphosphate + Isopentenyl diphosphate => all-trans-Heptaprenyl diphosphate + Diphosphate  (cytosol)
   Genes: (HMPREF1336_RS13065 or HMPREF1336_RS14980) and HMPREF1336_RS14975
   MetaNetX MNXR69238

4. all-trans-Heptaprenyltransferase (HETT), EC 2.5.1.90
   all-trans-Heptaprenyl diphosphate + Isopentenyl diphosphate => all-trans-Octaprenyl diphosphate + Diphosphate  (cytosol)
   MetaNetX MNXR74518

5. dimethylallyl-diphosphate:leachianone-G 2-dimethylallyltransferase (LCNGDMAT)
   Dimethylallyl diphosphate + Leachianone G <=> Diphosphate + Sophoraflavanone G  (cytosol)
   Genes: HMPREF1336_RS12840

6. 2-C-methyl-D-erythritol 4-phosphate cytidylyltransferase (MEPCT), EC 2.7.7.60
   2-C-methyl-D-erythritol 4-phosphate + CTP + H+ => 4-(cytidine 5-diphospho)-2-C-methyl-D-erythritol + Diphosphate  (cytosol)
   Genes: WP_002379609.1 or WP_002380521.1 or HMPREF1336_RS12790
   MetaNetX MNXR69431

7. 4-(cytidine 5-diphospho)-2-C-methyl-D-erythritol kinase (CDPMEK), EC 2.7.1.148
   4-(cytidine 5-diphospho)-2-C-methyl-D-erythritol + ATP => 2-phospho-4-(cytidine 5-diphospho)-2-C-methyl-D-erythritol + ADP + H+  (cytosol)
   Genes: HMPREF1336_RS17000
   MetaNetX MNXR1102

8. 2-C-methyl-D-erythritol 2,4-cyclodiphosphate synthase (MECDPS), EC 4.6.1.12
   2-phospho-4-(cytidine 5-diphospho)-2-C-methyl-D-erythritol => 2-C-methyl-D-erythritol 2,4-cyclodiphosphate + CMP  (cytosol)
   Genes: HMPREF1336_RS17045 or WP_002367570.1
   MetaNetX MNXR3474

9. dimethylallyl-diphosphate:naringenin 8-dimethylallyltransferase (NGNDMAT)
   Dimethylallyl diphosphate + Naringenin <=> Flavaprenin + Diphosphate  (cytosol)
   Genes: WP_002383158.1 or HMPREF1336_RS14950

10. S-prenyl-L-cysteine:oxygen oxidoreductase (PCYSOR)
   H2O + O2 + Prenyl-L-cysteine => L-cysteine + Hydrogen peroxide + Prenal  (cytosol)
   Genes: WP_002357448.1

11. prenyl transferase (PREN), EC 2.5.1.30
   Farnesyl diphosphate + 4 Isopentenyl diphosphate => all-trans-Heptaprenyl diphosphate + 4 Diphosphate  (cytosol)

Genes: HMPREF1336_RS17000, HMPREF1336_RS13065, HMPREF1336_RS14980, HMPREF1336_RS14975, HMPREF1336_RS12840, HMPREF1336_RS17045, WP_002367570.1, WP_002379609.1, WP_002380521.1, HMPREF1336_RS12790, WP_002383158.1, HMPREF1336_RS14950, WP_002357448.1